A KEGG organism pathway
Organism: Xanthomonas citri pv. citri MN12 (Prokaryotes > Bacteria > other Gammaproteobacteria > Xanthomonas)
Derived from the reference map by orthology, which does not show that the pathway is active here.

Reaction sequence 1
(1) Acetyl-CoA + Oxaloacetate <=> Citrate. Citrate + CoA <=> Acetyl-CoA + H2O + Oxaloacetate (R00351, EC 2.3.3.1, 2.3.3.5). Catalysed by citrate synthase: J164_03548; 2-methylcitrate synthase: J164_01268.
(2) Citrate <=> cis-Aconitate. Citrate <=> cis-Aconitate + H2O (R01325, EC 4.2.1.3). Catalysed by aconitate hydratase 2 / 2-methylisocitrate dehydratase: J164_02029; aconitate hydratase A / 2-methylisocitrate dehydratase: J164_02026.
(3) cis-Aconitate <=> Isocitrate. Isocitrate <=> cis-Aconitate + H2O (R01900, EC 4.2.1.3). Catalysed by aconitate hydratase 2 / 2-methylisocitrate dehydratase: J164_02029; aconitate hydratase A / 2-methylisocitrate dehydratase: J164_02026.
(4) Isocitrate => Glyoxylate. Isocitrate <=> Succinate + Glyoxylate (R00479, EC 4.1.3.1). Catalysed by isocitrate/methylisocitrate lyase: J164_00372.
(5) Acetyl-CoA + Glyoxylate <=> (S)-Malate. (S)-Malate + CoA <=> Acetyl-CoA + H2O + Glyoxylate (R00472, EC 2.3.3.9). Catalysed by malate synthase: J164_00371.
(6) (S)-Malate <=> Oxaloacetate. (S)-Malate + NAD+ <=> Oxaloacetate + NADH + H+ (R00342, EC 1.1.1.37). Catalysed by malate dehydrogenase: J164_01129.

Further reactions
- Acetyl-CoA => Acetoacetyl-CoA. 2 Acetyl-CoA <=> CoA + Acetoacetyl-CoA (R00238, EC 2.3.1.9). Catalysed by acetyl-CoA C-acetyltransferase: J164_00327, J164_01489.
- Acetoacetyl-CoA => (R)-3-Hydroxybutanoyl-CoA. (R)-3-Hydroxybutanoyl-CoA + NADP+ <=> Acetoacetyl-CoA + NADPH + H+ (R01977, EC 1.1.1.36). Catalysed by acetoacetyl-CoA reductase: J164_02559, J164_03649.
- 2-Phosphoglycolate => Glycolate. 2-Phosphoglycolate + H2O <=> Glycolate + Orthophosphate (R01334, EC 3.1.3.18). Catalysed by phosphoglycolate phosphatase: J164_00687, J164_03505, J164_03780.
- Hydrogen peroxide => Oxygen. 2 Hydrogen peroxide <=> Oxygen + 2 H2O (R00009, EC 1.11.1.6). Catalysed by catalase: J164_01346, J164_04118, J164_04158.
- Glyoxylate + L-Glutamate => 2-Oxoglutarate + Glycine. Glycine + 2-Oxoglutarate <=> Glyoxylate + L-Glutamate (R00372, EC 2.6.1.-). Catalysed by 2-aminoadipate transaminase: J164_02002.
- Glyoxylate => Glycine. L-Alanine + Glyoxylate <=> Pyruvate + Glycine (R00369, EC 2.6.1.-). Catalysed by 2-aminoadipate transaminase: J164_02002.
- Glycine => L-Serine. 5,10-Methylenetetrahydrofolate + Glycine + H2O <=> Tetrahydrofolate + L-Serine (R00945, EC 2.1.2.1). Catalysed by glycine hydroxymethyltransferase: J164_00862.
- Hydroxypyruvate => D-Glycerate. D-Glycerate + NAD+ <=> Hydroxypyruvate + NADH + H+ (R01388, EC 1.1.1.81). Catalysed by glyoxylate/hydroxypyruvate/2-ketogluconate reductase: J164_02889.
- Hydroxypyruvate => D-Glycerate. D-Glycerate + NADP+ <=> Hydroxypyruvate + NADPH + H+ (R01392, EC 1.1.1.79, 1.1.1.81). Catalysed by glyoxylate/hydroxypyruvate/2-ketogluconate reductase: J164_02889.
- Glycine => Ammonia. Glycine + Tetrahydrofolate + NAD+ <=> 5,10-Methylenetetrahydrofolate + Ammonia + CO2 + NADH + H+ (R01221, EC 1.4.1.27). Catalysed by glycine cleavage system P protein (glycine dehydrogenase): J164_01349; dihydrolipoyl dehydrogenase: J164_01681, J164_03817; glycine cleavage system T protein (aminomethyltransferase): J164_03222; glycine cleavage system H protein: J164_03221.
- Glycolate <=> Glyoxylate. Glycolate + NADP+ <=> Glyoxylate + NADPH + H+ (R00465, EC 1.1.1.79). Catalysed by glyoxylate/hydroxypyruvate/2-ketogluconate reductase: J164_02889.
- L-Glutamate => L-Glutamine. ATP + L-Glutamate + Ammonia <=> ADP + Orthophosphate + L-Glutamine (R00253, EC 6.3.1.2). Catalysed by glutamine synthetase: J164_00318, J164_02640, J164_02642.
- D-Glycerate => 2-Phospho-D-glycerate. D-Glycerate + ATP <=> 2-Phospho-D-glycerate + ADP (R08572, EC 2.7.1.165). Catalysed by glycerate 2-kinase: J164_04494.
- Acetate => Acetyl-CoA. ATP + Acetate + CoA <=> AMP + Diphosphate + Acetyl-CoA (R00235, EC 6.2.1.1). Catalysed by acetyl-CoA synthetase: J164_04309.
- 4-Hydroxy-2-oxoglutarate <=> Pyruvate + Glyoxylate (R00470, EC 4.1.3.42). Catalysed by 2-dehydro-3-deoxyphosphogluconate aldolase / (4S)-4-hydroxy-2-oxoglutarate aldolase: J164_02214.
- N-Formylderivatives => Formate. N-Formyl-L-glutamate + H2O <=> Formate + L-Glutamate (R00525, EC 3.5.1.68). Catalysed by N-formylglutamate deformylase: J164_01785.
- N-Formylderivatives => Formate. 10-Formyltetrahydrofolate + H2O <=> Formate + Tetrahydrofolate (R00944, EC 3.5.1.10). Catalysed by formyltetrahydrofolate deformylase: J164_00439.

The pathway described above: Glyoxylate and dicarboxylate metabolism - Xanthomonas citri pv. citri MN12
KEGG pathway xcm00630
Class: Metabolism > Carbohydrate metabolism

Modules complete in this genome
- Glyoxylate cycle (M00012)
- Glycine cleavage system (M00621)
